Bacillus anthracis str. 'Ames Ancestor' (ModelSEED/ProjectNotebooks): Phenylalanine, tyrosine and tryptophan biosynthesis
Organism: Bacillus anthracis str. 'Ames Ancestor'
19 reactions and 19 genes.
The model file names no subsystems; reactions are grouped by the subsystem or pathway that their identifiers have in BiGG, VMH, KEGG or MetaCyc, so a group may be only a fragment of its pathway.

reaction | equation | compartment | EC | gene rule | PMID
L-Aspartate:2-oxoglutarate aminotransferase | Oxaloacetate + Pretyrosine <=> L-Aspartate + Prephenate | cytosol | 2.6.1.57, 2.6.1.78 | peg_3024 or peg_1725 | -
Prephenate hydro-lyase (decarboxylating) | H+ + Prephenate => Phenylpyruvate + H2O + CO2 | cytosol | 4.2.1.51, 4.2.1.91 | peg_4615 | -
Prephenate:NAD+ oxidoreductase(decarboxylating) | NAD + Prephenate => NADH + p-hydroxyphenylpyruvate + CO2 | cytosol | 1.3.1.12 | peg_3023 | -
Prephenate:NADP+ oxidoreductase(decarboxylating) | NADP + Prephenate => NADPH + p-hydroxyphenylpyruvate + CO2 | cytosol | 1.3.1.13 | peg_3023 | -
Shikimate:NADP+ 5-oxidoreductase | Shikimate + NADP <=> NADPH + 3-Dehydroshikimate + H+ | cytosol | 1.1.1.25, 1.1.1.282 | peg_4517 | -
ATP:shikimate 3-phosphotransferase | ATP + Shikimate <=> 3-phosphoshikimate + ADP | cytosol | 2.7.1.71 | peg_4418 | -
Phosphoenolpyruvate:3-phosphoshikimate | 3-phosphoshikimate + Phosphoenolpyruvate <=> 5-O--1-Carboxyvinyl-3-phosphoshikimate + Phosphate + H+ | cytosol | 2.5.1.19 | peg_3022 | -
5-O-(1-Carboxyvinyl)-3-phosphoshikimate phosphate-lyase | 5-O--1-Carboxyvinyl-3-phosphoshikimate => Phosphate + H+ + Chorismate | cytosol | 4.2.3.5 | peg_3025 or peg_1723 | -
Chorismate pyruvate-lyase (amino-accepting) | NH3 + Chorismate => H+ + H2O + Anthranilate + Pyruvate | cytosol | 4.1.3.27 | peg_1457 and peg_1456 | -
N-(5-Phospho-D-ribosyl)anthranilate:pyrophosphate | PRPP + Anthranilate => PPi + N-5-phosphoribosyl-anthranilate | cytosol | 2.4.2.18 | peg_1458 | -
N-(5-Phospho-beta-D-ribosyl)anthranilate ketol-isomerase | N-5-phosphoribosyl-anthranilate <=> 1-(2-carboxyphenylamino)-1-deoxyribulose 5-phosphate | cytosol | 5.3.1.24 | peg_1460 | -
1-(2-Carboxyphenylamino)-1-deoxy-D-ribulose-5-phosphate | H+ + 1-(2-carboxyphenylamino)-1-deoxyribulose 5-phosphate => H2O + CO2 + Indoleglycerol phosphate | cytosol | 4.1.1.48 | peg_1459 | -
(1S,2R)-1-C-(indol-3-yl)glycerol 3-phosphate | Indoleglycerol phosphate <=> Glyceraldehyde3-phosphate + indol | cytosol | 4.1.2.8, 4.2.1.20 | peg_1462 and peg_1461 | -
L-Serine hydro-lyase (adding indoleglycerol-phosphate) | L-Serine + indol <=> L-Tryptophan + H2O | cytosol | 4.2.1.122, 4.2.1.20 | peg_1462 and peg_1461 | -
Chorismate pyruvate-lyase (amino-accepting) | L-Glutamine + Chorismate => H+ + Anthranilate + L-Glutamate + Pyruvate | cytosol | 4.1.3.27 | peg_1457 and peg_1456 | -
Chorismate pyruvatemutase | Chorismate => Prephenate | cytosol | 5.4.99.5 | peg_3027 | -
Phosphoenolpyruvate:D-erythrose-4-phosphate | D-Erythrose4-phosphate + Phosphoenolpyruvate + H2O => DAHP + Phosphate + H+ | cytosol | 2.5.1.54, 4.1.2.15 | peg_3027 | -
2-Dehydro-3-deoxy-D-arabino-heptonate 7-phosphate phosphate-lyase | DAHP => 5-Dehydroquinate + Phosphate + H+ | cytosol | 4.2.3.4 | peg_1724 | -
3-Dehydroquinate hydro-lyase | 5-Dehydroquinate => 3-Dehydroshikimate + H2O | cytosol | 4.2.1.10 | peg_4385 | -

Genes: peg_1457, peg_1456, peg_1458, peg_1459, peg_1460, peg_4615, peg_3023, peg_3027, peg_3025, peg_1723, peg_1462, peg_1461, peg_3024, peg_1725, peg_4517, peg_4418, peg_4385, peg_1724, peg_3022